Vitamin B6 metabolism in Yarrowia lipolytica CLIB122
Subsystem of blankName (JBiaggi/GECKO), a genome-scale metabolic model of Yarrowia lipolytica CLIB122. It holds 6 reactions and 3 genes.

1. 4-hydroxy-L-threonine synthase
   H2O + 4-(phosphonooxy)-L-threonine => phosphate + 4-hydroxy-L-threonine  (cytoplasm)
   Genes: YALI0F23221g

2. pyridoxamine 5'-phosphate oxidase
   H2O + oxygen + pyridoxamine 5'-phosphate => ammonium + hydrogen peroxide + pyridoxal 5'-phosphate  (cytoplasm)
   Genes: YALI0D14322g

3. pyridoxine 5'-phosphate oxidase
   oxygen + pyridoxine 5'-phosphate <=> hydrogen peroxide + pyridoxal 5'-phosphate  (cytoplasm)
   Genes: YALI0D14322g

4. pyridoxine oxidase
   oxygen + pyridoxine => hydrogen peroxide + pyridoxal  (cytoplasm)
   Genes: YALI0D14322g

5. pyridoxal oxidase
   2 H2O + ammonium + 0.5 oxygen + pyridoxal => 2 hydrogen peroxide + pyridoxamine  (cytoplasm)
   Genes: YALI0D14322g

6. pyridoxine kinase
   ATP + pyridoxine => H+_p+1 + ADP + pyridoxine 5'-phosphate  (cytoplasm)
   Genes: YALI0A08668g